Nicotinate and nicotinamide metabolism in an organism or community that the file does not name
Subsystem of 511145.12.PATRIC.KEGGprot.bhi (csbl/cdifficile_diet_interactions), a genome-scale metabolic model of an organism or community that the file does not name. It holds 17 reactions and 29 genes.
The model file names no subsystems; reactions are grouped by the subsystem or pathway that their identifiers have in BiGG, VMH, KEGG or MetaCyc, so a group may be only a fragment of its pathway.
Identifiers like eco:b2574 are KEGG genes, often of other species, which seem to stand in for this genome's matching genes.

reaction | equation | compartment | EC | gene rule | PMID
rxn20003_c: L-Aspartate Oxidase | L-Aspartate + O2 → Iminoaspartate + H2O2 | cytosol | 1.4.3.16 | eco:b2574 | -
rxn20661_c: Quinolinate Synthase | Glycerone-phosphate + Iminoaspartate → Quinolinate + 2 H2O + Phosphate + H+ | cytosol | 2.5.1.72 | saga:M5M_19155 or eco:b0750 | -
rxn02154_c: Deamino-NAD+ nucleotidohydrolase | Deamido-NAD + H2O ⇌ AMP + 2 H+ + Nicotinate ribonucleotide | cytosol | 3.6.1.22, 3.6.1.9 | eco:b3996 or pmuc:ING2E5A_2393 or eco:b2781 or mpa:MAP_3299c | -
rxn02400_c: Nicotinate D-ribonucleotide phosphohydrolase | Nicotinate ribonucleotide + H2O → Nicotinate D-ribonucleoside + Phosphate | cytosol | 3.1.3.5 | eco:b3399 or eco:b0480 or eco:b2744 or bih:BIP78_1623 or eco:b4374 | -
rxn01647_c: Nicotinate D-ribonucleoside:orthophosphate ribosyltransferase | Nicotinate D-ribonucleoside + Phosphate ⇌ H+ + Niacin + Ribose 1-phosphate | cytosol | 2.4.2.1 | eco:b4384 | -
rxn31946_c: Nicotinate Phosphoribosyltransferase | PPi + Nicotinate ribonucleotide ⇌ PRPP + Niacin | cytosol | 2.4.2.11 | aaxa:NCTC10138_01451 or eco:b0931 | -
rxn38280_c: Nicotinamidase | H2O + Nicotinamide ⇌ NH3 + Niacin | cytosol | 3.5.1.19, 3.5.1.4 | teu:TEU_04895 or eco:b1768 | -
rxn01646_c: N-Ribosylnicotinamide:orthophosphate ribosyltransferase | Phosphate + N-Ribosylnicotinamide ⇌ H+ + Nicotinamide + Ribose 1-phosphate | cytosol | 2.4.2.1 | eco:b4384 | -
rxn01669_c: Nicotinamide-D-ribonucleotide amidohydrolase | H2O + Nicotinamide ribonucleotide ⇌ NH3 + Nicotinate ribonucleotide | cytosol | 3.5.1.42 | skh:STH12_03958 or panp:PSNIH2_18440 or eco:b2700 | -
rxn38181_c: NAD diphosphatase | H2O + NAD → AMP + 2 H+ + Nicotinamide ribonucleotide | cytosol | 3.6.1.22, 3.6.1.9 | eco:b3996 or pmuc:ING2E5A_2393 or eco:b2781 or mpa:MAP_3299c | -
rxn30860_c: Nicotinamide ribonucleotide phosphohydrolase | Nicotinamide ribonucleotide + H2O ⇌ N-Ribosylnicotinamide + Phosphate | cytosol | 3.1.3.5 | eco:b3399 or eco:b0480 or eco:b2744 or bih:BIP78_1623 or eco:b4374 | -
rxn15165_c: N-ribosylnicotinamide ribohydrolase | H2O + N-Ribosylnicotinamide → Nicotinamide + H+ + beta-D-Ribofuranose | cytosol | 3.2.2.-, 3.2.2.1 | ppe:PEPE_0161 or mesp:C1M53_16995 | -
rxn01671_c: ATP:N-ribosylnicotinamide 5'-phosphotransferase | ATP + N-Ribosylnicotinamide ⇌ ADP + H+ + Nicotinamide ribonucleotide | cytosol | 2.7.1.22 | eco:b4390 | -
rxn32580_c: Nad(P)(+) Transhydrogenase (B-Specific) | NAD + NADPH ⇌ NADH + NADP | cytosol | 1.6.1.1, 1.6.1.2, 1.6.1.3 | eco:b1602 or eco:b3962 or ecv:APECO1_686 | -
rxn07346_c: 2,6-dihydroxypseudooxynicotinehydrolase | 2,6-Dihydroxypseudooxynicotine + H2O ⇌ 4-Methylaminobutyrate + 2,6-Dihydroxypyridine + H+ | cytosol | 3.7.1.-, 3.7.1.19 | arx:ARZXY2_4560 | -
rxn38696_c: Rxnbwi-19.X | ATP + NAD ⇌ NADP + ADP + H+ | cytosol | 2.7.1.23 | ecoo:ECRM13514_3441 | -
rxn32216_c: Nad(+) Synthetase | ATP + NH3 + Deamido-NAD → NAD + PPi + AMP + 2 H+ | cytosol | 6.3.1.5, 6.3.5.1 | eco:b1740 | -